Mus musculus (SchroederLabWSU/ecMMU1868-TPS): Glutamate metabolism
Organism: Mus musculus
26 reactions and 15 genes.

reaction | equation | compartment | EC | gene rule | PMID
L-aspartase | L-Aspartate -> Fumarate + Ammonium | cytoplasm | 4.3.1.1 | Fh1 | -
Carbamoyl-phosphate synthase (ammonia) (mitochondria | 2 ATP + Bicarbonate + Ammonium -> 2 ADP + Carbamoyl Phosphate + 2 H+ + Orthophosphate | mitochondrion | 6.3.4.16, 6.3.5.5 | Cps1 | -
Glutaminase (mitochondrial) | L-Glutamine + H2O -> L-Glutamate + Ammonium | mitochondrion | 1.4.1.13, 1.4.7.1, 3.5.1.2, 3.5.1.38, 4.3.3.6, 6.3.4.2, 6.3.5.2, 6.3.5.4, 6.3.5.5 | Gls | -
4-aminobutyrate transaminase, reversible (mitochondrial) (reversible) | L-Glutamate + Succinic Semialdehyde -> 4-Aminobutanoate + 2-Oxoglutarate | mitochondrion | 2.6.1.19 | Abat | -
4-aminobutyrate transaminase, reversible (mitochondrial) | 4-Aminobutanoate + 2-Oxoglutarate -> L-Glutamate + Succinic Semialdehyde | mitochondrion | 2.6.1.19 | Abat | -
Glutamate dehydrogenase, mitochondria | L-Glutamate + H2O + NAD+ -> 2-Oxoglutarate + H+ + NADH + Ammonium | mitochondrion | 1.4.1.2, 1.4.1.3, 1.4.1.4 | Glud1 | -
Glutamate dehydrogenase, mitochondria (reversible) | 2-Oxoglutarate + H+ + NADH + Ammonium -> L-Glutamate + H2O + NAD+ | mitochondrion | 1.4.1.2, 1.4.1.3, 1.4.1.4 | Glud1 | -
Glutamate dehydrogenase (NADP), mitochondrial | L-Glutamate + H2O + NADP+ -> 2-Oxoglutarate + H+ + NADPH + Ammonium | mitochondrion | 1.4.1.13, 1.4.1.3, 1.4.1.4 | Glud1 | -
Glutamate dehydrogenase (NADP), mitochondrial (reversible) | 2-Oxoglutarate + H+ + NADPH + Ammonium -> L-Glutamate + H2O + NADP+ | mitochondrion | 1.4.1.13, 1.4.1.3, 1.4.1.4 | Glud1 | -
Formation of 4-Hydroxy-Butyrate | H+ + NADH + Succinic Semialdehyde -> 4-Hydroxy-Butyrate + NAD+ | mitochondrion | - | - | -
Succinate-semialdehyde:NAD+ oxidoreductase, mitochondria | H2O + NAD+ + Succinic Semialdehyde -> 2 H+ + NADH + Succinate | mitochondrion | 1.2.1.16, 1.2.1.24 | Aldh5a1 | -
Succinate-semialdehyde:NAD+ oxidoreductase, mitochondria (reversible) | 2 H+ + NADH + Succinate -> H2O + NAD+ + Succinic Semialdehyde | mitochondrion | 1.2.1.16, 1.2.1.24 | Aldh5a1 | -
Succinate-semialdehyde:NADP+ oxidoreductase Glutamate metabolism / Tyrosine metabolism / Butanoate metabolism EC:1.2.1.16 | H2O + NADP+ + Succinic Semialdehyde -> 2 H+ + NADPH + Succinate | mitochondrion | 1.2.1.16, 1.2.1.79 | - | -
Glutaminase (mitochondrial) | L-Glutamine + H2O -> L-Glutamate + Ammonium | mitochondrion | 1.4.1.13, 1.4.7.1, 3.5.1.2, 3.5.1.38, 4.3.3.6, 6.3.4.2, 6.3.5.2, 6.3.5.4, 6.3.5.5 | Gls2 | -
Glutathione oxidoreductase | Glutathione Disulfide (Oxidized Glutathione) + H+ + NADPH -> 2 Reduced Glutathione + NADP+ | mitochondrion | 1.8.1.7 | Gsr | -
Glutathione oxidoreductase | Glutathione Disulfide (Oxidized Glutathione) + H+ + NADPH -> 2 Reduced Glutathione + NADP+ | cytoplasm | 1.8.1.7 | Gsr | -
1 pyrroline 5 carboxylate dehydrogenase  mitochondrial | 1-Pyrroline-5-Carboxylate + 2 H2O + NAD+ -> L-Glutamate + H+ + NADH | mitochondrion | 1.2.1.88, 1.5.1.12 | Aldh4a1 | -
L-alanine transaminase | 2-Oxoglutarate + L-Alanine -> L-Glutamate + Pyruvate | cytoplasm | 2.6.1.2 | Gpt | -
L-alanine transaminase (reversible) | L-Glutamate + Pyruvate -> 2-Oxoglutarate + L-Alanine | cytoplasm | 2.6.1.2 | Gpt | -
L-alanine transaminase | 2-Oxoglutarate + L-Alanine -> L-Glutamate + Pyruvate | cytoplasm | 2.6.1.2 | Gpt2 | -
L-alanine transaminase (reversible) | L-Glutamate + Pyruvate -> 2-Oxoglutarate + L-Alanine | cytoplasm | 2.6.1.2 | Gpt2 | -
Glutamine synthetase | ATP + L-Glutamate + Ammonium -> ADP + L-Glutamine + H+ + Orthophosphate | cytoplasm | 6.3.1.2 | Glul | -
Glutaminase | L-Glutamine + H2O -> L-Glutamate + Ammonium | cytoplasm | 1.4.1.13, 1.4.7.1, 3.5.1.2, 3.5.1.38, 4.3.3.6, 6.3.4.2, 6.3.5.2, 6.3.5.4, 6.3.5.5 | Gls2 | -
Glutamine synthetase | ATP + L-Glutamate + Ammonium -> ADP + L-Glutamine + H+ + Orthophosphate | cytoplasm | 6.3.1.2 | Lgsn | -
Glutamate Decarboxylase | L-Glutamate + H+ -> 4-Aminobutanoate + CO2 | cytoplasm | 4.1.1.15 | Gad1 | -
Glutamate Decarboxylase | L-Glutamate + H+ -> 4-Aminobutanoate + CO2 | cytoplasm | 4.1.1.15 | Gad2 | -

Genes: Abat, Gpt, Gpt2, Fh1, Cps1, Glud1, Glul, Lgsn, Gad1, Gad2, Gls2, Gls, Gsr, Aldh4a1, Aldh5a1